A KEGG organism pathway
Organism: Archangium violaceum (Prokaryotes > Bacteria > Myxococcota > Archangium) (part 6 of 10)
Derived from the reference map by orthology, which does not show that the pathway is active here.

## Reaction sequence 87 (genes listed for only part of it)
3) gamma-L-Glutamyl-L-cysteine + Hercynine <=> gamma-L-Glutamyl-S-(hercyn-2-yl)-L-cysteine S-oxide. Hercynine + gamma-L-Glutamyl-L-cysteine + Oxygen <=> gamma-L-Glutamyl-S-(hercyn-2-yl)-L-cysteine S-oxide + H2O (R11013, EC 1.14.99.50). Catalysed by gamma-glutamyl hercynylcysteine S-oxide synthase: egtB (JQX13_14740).
4) gamma-L-Glutamyl-S-(hercyn-2-yl)-L-cysteine S-oxide <=> S-(Hercyn-2-yl)-L-cysteine S-oxide. Reaction R11021. No gene is listed for this step.
5) S-(Hercyn-2-yl)-L-cysteine S-oxide <=> Ergothioneine. Reaction R11023. No gene is listed for this step.

## Reaction sequence 88 (genes listed for only part of it)
1) L-Tyrosine <=> 3,4-Dihydroxy-L-phenylalanine. L-Tyrosine + Oxygen <=> 3,4-Dihydroxy-L-phenylalanine + H2O (R00731, EC 1.14.18.1). Catalysed by tyrosinase: JQX13_16805, JQX13_43045.
2) 3,4-Dihydroxy-L-phenylalanine <=> Dopamine. 3,4-Dihydroxy-L-phenylalanine <=> Dopamine + CO2 (R02080, EC 4.1.1.28). Catalysed by aromatic-L-amino-acid/L-tryptophan decarboxylase: JQX13_05515.
3) Dopamine <=> L-Noradrenaline. Reaction R02535. No gene is listed for this step.
4) L-Noradrenaline <=> L-Adrenaline. Reaction R02533. No gene is listed for this step.

## Reaction sequence 89
1) Starch <=> D-Glucose 1-phosphate. Starch + Orthophosphate <=> Amylose + D-Glucose 1-phosphate (R02111, EC 2.4.1.1). Catalysed by glycogen phosphorylase: JQX13_26915; 4-alpha-glucanotransferase: JQX13_05565, JQX13_19505.
2) D-Glucose 1-phosphate <=> D-Glucose 6-phosphate (R08639, EC 5.4.2.2). Catalysed by phosphoglucomutase: JQX13_16040; phosphomannomutase / phosphoglucomutase: JQX13_06300.

## Reaction sequence 90 (genes listed for only part of it)
1) 1,6-Anhydro-N-acetyl-beta-muramate <=> N-Acetylmuramic acid 6-phosphate. ATP + 1,6-Anhydro-N-acetyl-beta-muramate + H2O <=> ADP + N-Acetylmuramic acid 6-phosphate (R12755, EC 2.7.1.170). Catalysed by anhydro-N-acetylmuramic acid kinase: JQX13_49295.
2) N-Acetylmuramic acid 6-phosphate <=> N-Acetylmuramate. Reaction R11785. No gene is listed for this step.
3) N-Acetylmuramate <=> N-Acetylmuramic acid alpha-1-phosphate. N-Acetylmuramate + ATP <=> N-Acetylmuramic acid alpha-1-phosphate + ADP (R11024, EC 2.7.1.221). Catalysed by N-acetylmuramate 1-kinase: JQX13_28615.
4) N-Acetylmuramic acid alpha-1-phosphate <=> UDP-N-acetylmuramate. Reaction R11025. No gene is listed for this step.

## Further reactions
  (25R)-3alpha,7alpha,12alpha-Trihydroxy-5beta-cholestan-26-oyl-CoA <=> (25S)-3alpha,7alpha,12alpha-Trihydroxy-5beta-cholestan-26-oyl-CoA (R08734, EC 5.1.99.4). Catalysed by alpha-methylacyl-CoA racemase: JQX13_48265.
  (25R)-3alpha,7alpha-Dihydroxy-5beta-cholestanoyl-CoA <=> (25S)-3alpha,7alpha-Dihydroxy-5beta-cholestanoyl-CoA (R08739, EC 5.1.99.4). Catalysed by alpha-methylacyl-CoA racemase: JQX13_48265.
  24-Ethylidenelophenol <=> 4alpha-Carboxy-stigmasta-7,24(24(1))-dien-3beta-ol. 24-Ethylidenelophenol + 6 Ferrocytochrome b5 + 3 Oxygen + 6 H+ <=> 4alpha-Carboxy-stigmasta-7,24(24(1))-dien-3beta-ol + 6 Ferricytochrome b5 + 4 H2O (R12379, EC 1.14.18.11). Catalysed by plant 4alpha-monomethylsterol monooxygenase: JQX13_12580.
  24-Methylenelophenol <=> 3beta-Hydroxyergosta-7,24(24(1))-dien-4alpha-carboxylate. 24-Methylenelophenol + 6 Ferrocytochrome b5 + 3 Oxygen + 6 H+ <=> 3beta-Hydroxyergosta-7,24(24(1))-dien-4alpha-carboxylate + 6 Ferricytochrome b5 + 4 H2O (R12378, EC 1.14.18.11). Catalysed by plant 4alpha-monomethylsterol monooxygenase: JQX13_12580.
  3-Oxopropanoate <=> 3-Hydroxypropanoate. 3-Hydroxypropanoate + NADP+ <=> 3-Oxopropanoate + NADPH + H+ (R09289, EC 1.1.1.-). Catalysed by 3-hydroxypropanoate dehydrogenase: JQX13_08340, JQX13_13620; 3-hydroxy acid dehydrogenase / malonic semialdehyde reductase: JQX13_12260.
  3-Hydroxypropionyl-CoA <=> Propenoyl-CoA. 3-Hydroxypropionyl-CoA <=> Propenoyl-CoA + H2O (R03045, EC 4.2.1.17). Catalysed by 3-hydroxyacyl-CoA dehydrogenase / enoyl-CoA hydratase / 3-hydroxybutyryl-CoA epimerase: JQX13_05190, fadJ.
  Propenoyl-CoA <=> Propanoyl-CoA. Propanoyl-CoA + NADP+ <=> Propenoyl-CoA + NADPH + H+ (R00919, EC 1.3.1.84). Catalysed by acryloyl-coenzyme A reductase: JQX13_52660.
  Propanoyl-CoA <=> (S)-Methylmalonyl-CoA. ATP + Propanoyl-CoA + HCO3- <=> ADP + Orthophosphate + (S)-Methylmalonyl-CoA (R01859, EC 6.4.1.3). Catalysed by propionyl-CoA carboxylase beta subunit: JQX13_24020.
  (R)-Methylmalonyl-CoA <=> Succinyl-CoA (R00833, EC 5.4.99.2). Catalysed by methylmalonyl-CoA mutase, N-terminal domain: JQX13_24000, JQX13_41375; methylmalonyl-CoA mutase, C-terminal domain: JQX13_41365.
  trans,trans-Farnesyl diphosphate <=> Presqualene diphosphate. 2 trans,trans-Farnesyl diphosphate <=> Diphosphate + Presqualene diphosphate (R00702, EC 2.5.1.96). Catalysed by 4,4'-diapophytoene synthase: JQX13_13900.
  Long-chain trans-2-enoyl-[acyl-carrier protein] => Long-chain acyl-[acyl-carrier protein]. Long-chain acyl-[acyl-carrier protein] + NAD+ <=> Long-chain trans-2-enoyl-[acyl-carrier protein] + NADH + H+ (R13261, EC 1.3.1.118). Catalysed by meromycolic acid enoyl-[acyl-carrier protein] reductase: fabI (JQX13_03355).
  Very-long-chain trans-2-enoyl-[acyl-carrier protein] => Very-long-chain acyl-[acyl-carrier protein]. Very-long-chain acyl-[acyl-carrier protein] + NAD+ <=> Very-long-chain trans-2-enoyl-[acyl-carrier protein] + NADH + H+ (R13265, EC 1.3.1.118). Catalysed by meromycolic acid enoyl-[acyl-carrier protein] reductase: fabI.
  Ultra-long-chain mono-unsaturated trans-2-enoyl-[acyl-carrier protein] <=> Ultra-long-chain mono-unsaturated acyl-[acyl-carrier protein]. Ultra-long-chain mono-unsaturated acyl-[acyl-carrier protein] + NAD+ <=> Ultra-long-chain mono-unsaturated trans-2-enoyl-[acyl-carrier protein] + NADH + H+ (R13269, EC 1.3.1.118). Catalysed by meromycolic acid enoyl-[acyl-carrier protein] reductase: fabI.
  Ultra-long-chain di-unsaturated trans-2-enoyl-[acyl-carrier protein] <=> Ultra-long-chain di-unsaturated acyl-[acyl-carrier protein]. Ultra-long-chain di-unsaturated acyl-[acyl-carrier protein] + NAD+ <=> Ultra-long-chain di-unsaturated trans-2-enoyl-[acyl-carrier protein] + NADH + H+ (R13273, EC 1.3.1.118). Catalysed by meromycolic acid enoyl-[acyl-carrier protein] reductase: fabI.
  2-Hydroxymuconate semialdehyde <=> 2-Hydroxymuconate. 2-Hydroxymuconate semialdehyde + NAD+ + H2O <=> 2-Hydroxymuconate + NADH + H+ (R02762, EC 1.2.1.85). Catalysed by aminomuconate-semialdehyde/2-hydroxymuconate-6-semialdehyde dehydrogenase: JQX13_18945.
  2-Hydroxymuconate <=> gamma-Oxalocrotonate (R03966, EC 5.3.2.6). Catalysed by 4-oxalocrotonate tautomerase: JQX13_29170.
  gamma-Oxalocrotonate <=> 2-Hydroxy-2,4-pentadienoate. gamma-Oxalocrotonate <=> 2-Hydroxy-2,4-pentadienoate + CO2 (R02602, EC 4.1.1.77). Catalysed by 2-oxo-3-hexenedioate decarboxylase: JQX13_18930.
  2-Hydroxy-5-methyl-cis,cis-muconic semialdehyde <=> 2-Hydroxy-5-methyl-cis,cis-muconate. 2-Hydroxy-5-methyl-cis,cis-muconic semialdehyde + NAD+ + H2O <=> 2-Hydroxy-5-methyl-cis,cis-muconate + NADH + H+ (R05353, EC 1.2.1.85). Catalysed by aminomuconate-semialdehyde/2-hydroxymuconate-6-semialdehyde dehydrogenase: JQX13_18945.
  2-Hydroxy-5-methyl-cis,cis-muconate <=> 2-Oxo-5-methyl-cis-muconate (R05389, EC 5.3.2.6). Catalysed by 4-oxalocrotonate tautomerase: JQX13_29170.
  2-Oxo-5-methyl-cis-muconate <=> 2-Hydroxy-cis-hex-2,4-dienoate. 2-Oxo-5-methyl-cis-muconate <=> 2-Hydroxy-cis-hex-2,4-dienoate + CO2 (R05374, EC 4.1.1.77). Catalysed by 2-oxo-3-hexenedioate decarboxylase: JQX13_18930.
  OPC8-CoA <=> trans-2-Enoyl-OPC8-CoA. OPC8-CoA + FAD <=> trans-2-Enoyl-OPC8-CoA + FADH2 (R07888, EC 1.3.3.6). Catalysed by acyl-CoA oxidase: JQX13_30445.
  3-Oxo-OPC8-CoA <=> OPC6-CoA. OPC6-CoA + Acetyl-CoA <=> CoA + 3-Oxo-OPC8-CoA (R07891, EC 2.3.1.16). Catalysed by acetyl-CoA acyltransferase: JQX13_32540, fadI.
  OPC6-CoA <=> trans-2-Enoyl-OPC6-CoA. OPC6-CoA + FAD <=> trans-2-Enoyl-OPC6-CoA + FADH2 (R07892, EC 1.3.3.6). Catalysed by acyl-CoA oxidase: JQX13_30445.
  3-Oxo-OPC6-CoA <=> OPC4-CoA. OPC4-CoA + Acetyl-CoA <=> CoA + 3-Oxo-OPC6-CoA (R07895, EC 2.3.1.16). Catalysed by acetyl-CoA acyltransferase: JQX13_32540, fadI.
  OPC4-CoA <=> trans-2-Enoyl-OPC4-CoA. OPC4-CoA + FAD <=> trans-2-Enoyl-OPC4-CoA + FADH2 (R07896, EC 1.3.3.6). Catalysed by acyl-CoA oxidase: JQX13_30445.
  3-Oxo-OPC4-CoA <=> (+)-7-Isojasmonic acid CoA. (+)-7-Isojasmonic acid CoA + Acetyl-CoA <=> CoA + 3-Oxo-OPC4-CoA (R07899, EC 2.3.1.16). Catalysed by acetyl-CoA acyltransferase: JQX13_32540, fadI.
  Dolichyl phosphate <=> Dolichyl beta-D-glucosyl phosphate. UDP-glucose + Dolichyl phosphate <=> UDP + Dolichyl beta-D-glucosyl phosphate (R01005, EC 2.4.1.117). Catalysed by dolichyl-phosphate beta-glucosyltransferase: JQX13_50965.
  2-Oxoglutarate <=> L-Glutamate. L-Glutamate + NADP+ + H2O <=> 2-Oxoglutarate + Ammonia + NADPH + H+ (R00248, EC 1.4.1.13, 1.4.1.3). Catalysed by glutamate dehydrogenase (NAD(P)+): JQX13_26050, JQX13_45280; glutamate synthase (NADPH) large chain: gltB (JQX13_04385); glutamate synthase (NADPH) small chain: JQX13_04380.
  D-Erythrose 4-phosphate + Glycerone phosphate <=> Sedoheptulose 1,7-bisphosphate. Sedoheptulose 1,7-bisphosphate <=> Glycerone phosphate + D-Erythrose 4-phosphate (R01829, EC 4.1.2.13). Catalysed by fructose-bisphosphate aldolase, class I: JQX13_12290, JQX13_41415.
  5'-Methylthioadenosine <=> S-Methyl-5-thio-D-ribose 1-phosphate. 5'-Methylthioadenosine + Orthophosphate <=> Adenine + S-Methyl-5-thio-D-ribose 1-phosphate (R01402, EC 2.4.2.28). Catalysed by 5'-methylthioadenosine phosphorylase: JQX13_16580; purine-nucleoside/S-methyl-5'-thioadenosine phosphorylase / adenosine deaminase: pgeF.
  S-Methyl-5-thio-D-ribose 1-phosphate <=> S-Methyl-5-thio-D-ribulose 1-phosphate (R04420, EC 5.3.1.23). Catalysed by methylthioribose-1-phosphate isomerase: mtnA (JQX13_16575).
  5-Oxopentanoate <=> Glutarate. 5-Oxopentanoate + NAD+ + H2O <=> Glutarate + NADH + H+ (R02401, EC 1.2.1.20). Catalysed by succinate-semialdehyde dehydrogenase / glutarate-semialdehyde dehydrogenase: JQX13_19905.
  Glutaryl-CoA <=> Crotonoyl-CoA. Glutaryl-CoA + Electron-transferring flavoprotein <=> Crotonoyl-CoA + Reduced electron-transferring flavoprotein + CO2 (R02488, EC 1.3.8.6). Catalysed by glutaryl-CoA dehydrogenase: JQX13_01920.
  L-2-Aminoadipate <=> 2-Oxoadipate. L-2-Aminoadipate + 2-Oxoglutarate <=> 2-Oxoadipate + L-Glutamate (R01939, EC 2.6.1.39). Catalysed by 2-aminoadipate transaminase: JQX13_21790.
  D-Glycerate <=> 2-Phospho-D-glycerate. D-Glycerate + ATP <=> 2-Phospho-D-glycerate + ADP (R08572, EC 2.7.1.165). Catalysed by glycerate 2-kinase: JQX13_28540.
  Uridine <=> alpha-D-Ribose 1-phosphate. Uridine + Orthophosphate <=> Uracil + alpha-D-Ribose 1-phosphate (R01876, EC 2.4.2.2). Catalysed by pyrimidine-nucleoside phosphorylase: JQX13_27680.
  D-Ribulose 1-phosphate <=> Glycerone phosphate. D-Ribulose 1-phosphate <=> Glycerone phosphate + Glycolaldehyde (R12696, EC 4.1.2.17). Catalysed by L-fuculose-phosphate aldolase: JQX13_16570.
  (GlcN)1 (Ino(acyl)-P)1 (Man)2 (EtN)1 (P)1 <=> (GlcN)1 (Ino(acyl)-P)1 (Man)3 (EtN)1 (P)1. Dolichyl phosphate D-mannose + G00148 <=> Dolichyl phosphate + G00149 (R05922, EC 2.4.1.-). Catalysed by GPI mannosyltransferase 3: JQX13_02215, JQX13_03390, JQX13_06605.
  Chorismate <=> 4-Hydroxybenzoate. 4-Hydroxybenzoate + Pyruvate <=> Chorismate (R01302, EC 4.1.3.40). Catalysed by chorismate lyase: JQX13_16230.
  2-Methoxy-6-all-trans-polyprenyl-1,4-benzoquinol <=> 5-Methoxy-2-methyl-3-(all-trans-polyprenyl)benzene-1,4-diol. S-Adenosyl-L-methionine + 2-Methoxy-6-all-trans-polyprenyl-1,4-benzoquinol <=> S-Adenosyl-L-homocysteine + 5-Methoxy-2-methyl-3-(all-trans-polyprenyl)benzene-1,4-diol (R09737, EC 2.1.1.201). Catalysed by demethylmenaquinone methyltransferase / 2-methoxy-6-polyprenyl-1,4-benzoquinol methylase: ubiE.
  Xylitol <=> D-Xylulose. Xylitol + NAD+ <=> D-Xylulose + NADH + H+ (R01896, EC 1.1.1.14). Catalysed by L-iditol 2-dehydrogenase: JQX13_08270.
  D-Xylulose <=> D-Xylulose 5-phosphate. ATP + D-Xylulose <=> ADP + D-Xylulose 5-phosphate (R01639, EC 2.7.1.17). Catalysed by xylulokinase: JQX13_06500, xylB (JQX13_25080).
  trans-Cinnamate <=> cis-3-(3-Carboxyethenyl)-3,5-cyclohexadiene-1,2-diol. trans-Cinnamate + Oxygen + NADH + H+ <=> cis-3-(3-Carboxyethenyl)-3,5-cyclohexadiene-1,2-diol + NAD+ (R06783, EC 1.14.12.19). Catalysed by 3-phenylpropionate/trans-cinnamate dioxygenase ferredoxin reductase component: JQX13_18685; 3-phenylpropionate/trans-cinnamate dioxygenase ferredoxin component: JQX13_48940.
  trans-3-Hydroxycinnamate <=> trans-2,3-Dihydroxycinnamate. trans-3-Hydroxycinnamate + Oxygen + NADH + H+ <=> trans-2,3-Dihydroxycinnamate + H2O + NAD+ (R06787, EC 1.14.13.127). Catalysed by 3-(3-hydroxy-phenyl)propionate hydroxylase: JQX13_21300, JQX13_44220.
  4-Methylbenzyl alcohol <=> p-Tolualdehyde. 4-Methylbenzyl alcohol + NAD+ <=> p-Tolualdehyde + NADH + H+ (R05282, EC 1.1.1.90). Catalysed by aryl-alcohol dehydrogenase: JQX13_05165.
  2-Methylbenzyl alcohol <=> 2-Methylbenzaldehyde. 2-Methylbenzyl alcohol + NAD+ <=> 2-Methylbenzaldehyde + NADH + H+ (R05348, EC 1.1.1.90). Catalysed by aryl-alcohol dehydrogenase: JQX13_05165.
  3-Methylbenzyl alcohol <=> 3-Methylbenzaldehyde. 3-Methylbenzyl alcohol + NAD+ <=> 3-Methylbenzaldehyde + NADH + H+ (R05347, EC 1.1.1.90). Catalysed by aryl-alcohol dehydrogenase: JQX13_05165.
  5-Carboxy-2-pentenoyl-CoA <=> (3S)-3-Hydroxyadipyl-CoA. 5-Carboxy-2-pentenoyl-CoA + H2O <=> (3S)-3-Hydroxyadipyl-CoA (R06942, EC 4.2.1.17). Catalysed by 3-hydroxyacyl-CoA dehydrogenase / enoyl-CoA hydratase / 3-hydroxybutyryl-CoA epimerase: JQX13_05190, fadJ.
  (3S)-3-Hydroxyadipyl-CoA <=> 3-Oxoadipyl-CoA. (3S)-3-Hydroxyadipyl-CoA + NAD+ <=> 3-Oxoadipyl-CoA + NADH + H+ (R06941, EC 1.1.1.157, 1.1.1.35). Catalysed by 3-hydroxybutyryl-CoA dehydrogenase: JQX13_41725; 3-hydroxyacyl-CoA dehydrogenase / enoyl-CoA hydratase / 3-hydroxybutyryl-CoA epimerase: JQX13_05190, fadJ.
  3-Oxoadipyl-CoA <=> Succinyl-CoA. Succinyl-CoA + Acetyl-CoA <=> CoA + 3-Oxoadipyl-CoA (R00829, EC 2.3.1.16). Catalysed by acetyl-CoA acyltransferase: JQX13_32540, fadI.
  3,4-Dihydroxy-L-phenylalanine <=> 4,5-seco-Dopa. 3,4-Dihydroxy-L-phenylalanine + Oxygen <=> 4,5-seco-Dopa (R08836, EC 1.13.11.-). Catalysed by 4,5-DOPA dioxygenase extradiol: ygiD (JQX13_51110).
  L-Galactose <=> L-Galactono-1,4-lactone. L-Galactose + NAD+ <=> L-Galactono-1,4-lactone + NADH + H+ (R07675, EC 1.1.1.122). Catalysed by D-threo-aldose 1-dehydrogenase: JQX13_33270.
  Isopenicillin N <=> Penicillin N (R04147, EC 5.1.1.17). Catalysed by isopenicillin-N epimerase: JQX13_27415.
  D-Glyceraldehyde 3-phosphate + Pyruvate <=> 1-Deoxy-D-xylulose 5-phosphate. Pyruvate + D-Glyceraldehyde 3-phosphate <=> 1-Deoxy-D-xylulose 5-phosphate + CO2 (R05636, EC 2.2.1.7). Catalysed by 1-deoxy-D-xylulose-5-phosphate synthase: JQX13_35380.
  Oxaloacetate <=> L-Aspartate. L-Aspartate + 2-Oxoglutarate <=> Oxaloacetate + L-Glutamate (R00355, EC 2.6.1.1). Catalysed by aspartate aminotransferase: JQX13_19520, JQX13_19595, JQX13_43435.
  Pyruvate <=> L-Alanine. L-Alanine + 2-Oxoglutarate <=> Pyruvate + L-Glutamate (R00258, EC 2.6.1.2). Catalysed by alanine-synthesizing transaminase: JQX13_21670, JQX13_25340.
  (6Z,9Z,12Z,15Z,18Z,21Z)-Tetracosahexaenoyl-CoA => (2E,6Z,9Z,12Z,15Z,18Z,21Z)-Tetracosaheptaenoyl-CoA. (6Z,9Z,12Z,15Z,18Z,21Z)-Tetracosahexaenoyl-CoA + Oxygen <=> (2E,6Z,9Z,12Z,15Z,18Z,21Z)-Tetracosaheptaenoyl-CoA + Hydrogen peroxide (R07934, EC 1.3.3.6). Catalysed by acyl-CoA oxidase: JQX13_30445.
  (6Z,9Z,12Z,15Z,18Z)-Tetracosapentaenoyl-CoA => (2E,6Z,9Z,12Z,15Z,18Z)-Tetracosahexaenoyl-CoA. (6Z,9Z,12Z,15Z,18Z)-Tetracosapentaenoyl-CoA + Oxygen <=> (2E,6Z,9Z,12Z,15Z,18Z)-Tetracosahexaenoyl-CoA + Hydrogen peroxide (R07950, EC 1.3.3.6). Catalysed by acyl-CoA oxidase: JQX13_30445.
  N-Acetyl-L-citrulline <=> L-Citrulline. N-Acetyl-L-citrulline + H2O <=> Acetate + L-Citrulline (R09107, EC 3.5.1.16). Catalysed by acetylornithine deacetylase: argE.
  Anthraniloyl-CoA <=> 2-Methylquinolin-4-ol. Anthraniloyl-CoA + 2 Malonyl-CoA <=> 2-Methylquinolin-4-ol + 3 CO2 + 3 CoA (R12049, EC 2.3.1.-). Catalysed by acyl carrier protein: JQX13_07065, JQX13_07170, JQX13_10365, JQX13_34100, JQX13_34105, acpP (JQX13_34680).
  Indoleglycerol phosphate <=> Indole. Indoleglycerol phosphate <=> Indole + D-Glyceraldehyde 3-phosphate (R02340, EC 4.2.1.20). Catalysed by tryptophan synthase alpha chain: JQX13_03510; tryptophan synthase beta chain: trpB.
  Nitric oxide <=> Nitrous oxide. 2 Nitric oxide + 2 Ferrocytochrome c + 2 H+ <=> Nitrous oxide + 2 Ferricytochrome c + H2O (R00294, EC 1.7.2.5). Catalysed by nitric oxide reductase subunit B: JQX13_02635.
  2,3,4,5-Tetrahydrodipicolinate <=> LL-2,6-Diaminoheptanedioate. LL-2,6-Diaminoheptanedioate + 2-Oxoglutarate <=> 2,3,4,5-Tetrahydrodipicolinate + L-Glutamate + H2O (R07613, EC 2.6.1.83). Catalysed by LL-diaminopimelate aminotransferase: JQX13_46440.
  Acetate <=> Acetyl-CoA. ATP + Acetate + CoA <=> AMP + Diphosphate + Acetyl-CoA (R00235, EC 6.2.1.1). Catalysed by acetyl-CoA synthetase: acs (JQX13_02400), JQX13_22540, acs (JQX13_26640), acs (JQX13_31430).
  CO2 <=> Formate. CO2 + Hydrogen <=> Formate (R12754, EC 1.17.98.5). Catalysed by formate dehydrogenase (hydrogenase) / hydrogen-dependent carbon dioxide reductase: JQX13_11285.
  5,10-Methylenetetrahydrofolate <=> 5-Methyltetrahydrofolate. 5-Methyltetrahydrofolate + NAD+ <=> 5,10-Methylenetetrahydrofolate + NADH + H+ (R07168, EC 1.5.1.54). Catalysed by methylenetetrahydrofolate reductase (NADH): metF (JQX13_47790).
  L-4-Hydroxyphenylglycine + L-Arginine + L-Serine <=> Nocardicin G. 5 ATP + 3 L-4-Hydroxyphenylglycine + L-Arginine + L-Serine + H2O <=> 5 AMP + 5 Diphosphate + Nocardicin G + L-4-Hydroxyphenylglycyl-L-arginine (R10880). Catalysed by MbtH protein: JQX13_03735.
  D-Glyceraldehyde 3-phosphate <=> 3-Phospho-D-glycerate. D-Glyceraldehyde 3-phosphate + NADP+ + H2O <=> 3-Phospho-D-glycerate + NADPH + H+ (R01058, EC 1.2.1.9). Catalysed by glyceraldehyde-3-phosphate dehydrogenase (NADP+): JQX13_09110.
  L-Dihydroanticapsin <=> L-Anticapsin. L-Dihydroanticapsin + NAD+ <=> L-Anticapsin + NADH + H+ (R10917, EC 1.1.1.385). Catalysed by dihydroanticapsin dehydrogenase: JQX13_36925.
  Thiamin monophosphate <=> Thiamine. Thiamin monophosphate + H2O <=> Thiamine + Orthophosphate (R02135, EC 3.1.3.100). Catalysed by ribosome biogenesis GTPase / thiamine phosphate phosphatase: rsgA (JQX13_03945), rsgA (JQX13_24250).
  L-Tryptophan <=> Tryptamine. L-Tryptophan <=> Tryptamine + CO2 (R00685, EC 4.1.1.105, 4.1.1.28). Catalysed by aromatic-L-amino-acid/L-tryptophan decarboxylase: JQX13_05515.
  2-trans,6-trans-Farnesal <=> Farnesoic acid. 2-trans,6-trans-Farnesal + NAD+ + H2O <=> Farnesoic acid + NADH + H+ (R08146, EC 1.2.1.3). Catalysed by aldehyde dehydrogenase (NAD+): JQX13_05185, JQX13_20020.
  L-Threonine <=> 2-Oxobutanoate. L-Threonine <=> 2-Oxobutanoate + Ammonia (R00996, EC 4.3.1.19). Catalysed by threonine dehydratase: JQX13_26045, JQX13_49515.
  (Gal)1 (GlcNAc)2 (S)1 <=> (Gal)1 (GlcNAc)1 (S)1. G13074 + H2O <=> G01391 + N-Acetyl-D-glucosamine (R07809, EC 3.2.1.52). Catalysed by hexosaminidase: JQX13_32140.
  (Gal)1 (GlcNAc)2 (S)2 <=> (Gal)1 (GlcNAc)1 (S)1. G13073 + H2O <=> G01391 + N-Acetyl-D-glucosamine 6-sulfate (R07810, EC 3.2.1.52). Catalysed by hexosaminidase: JQX13_32140.
  L-Cystathionine <=> L-Cysteine. L-Cystathionine + H2O <=> L-Cysteine + Ammonia + 2-Oxobutanoate (R01001, EC 4.4.1.1). Catalysed by cystathionine gamma-lyase: JQX13_13025, JQX13_28590.
  7,8-Dihydroneopterin 3'-triphosphate <=> 6-Pyruvoyltetrahydropterin. 7,8-Dihydroneopterin 3'-triphosphate <=> 6-Pyruvoyltetrahydropterin + Triphosphate (R04286, EC 4.2.3.12). Catalysed by 6-pyruvoyltetrahydropterin/6-carboxytetrahydropterin synthase: queD.
  L-Tyrosine <=> Tyramine. L-Tyrosine <=> Tyramine + CO2 (R00736, EC 4.1.1.28). Catalysed by aromatic-L-amino-acid/L-tryptophan decarboxylase: JQX13_05515.
  Lycopene <=> 1-Hydroxy-1,2-dihydrolycopene. Lycopene + H2O <=> 1-Hydroxy-1,2-dihydrolycopene (R07519, EC 4.2.1.131). Catalysed by carotenoid 1,2-hydratase: JQX13_22185.
  Anhydrorhodovibrin <=> Rhodovibrin. Anhydrorhodovibrin + H2O <=> Rhodovibrin (R07522, EC 4.2.1.131). Catalysed by carotenoid 1,2-hydratase: JQX13_22185.
  Ammonia <=> L-Glutamine. ATP + L-Glutamate + Ammonia <=> ADP + Orthophosphate + L-Glutamine (R00253, EC 6.3.1.2). Catalysed by glutamine synthetase: glnA (JQX13_07800), JQX13_16835, JQX13_28055.
  (2R)-3-Sulfolactate <=> 3-Sulfopyruvate. (2R)-3-Sulfolactate + NAD+ <=> 3-Sulfopyruvate + NADH + H+ (R07136, EC 1.1.1.37). Catalysed by malate dehydrogenase: mdh.
  D-glycero-beta-D-manno-Heptose 7-phosphate <=> D-glycero-beta-D-manno-Heptose 1,7-bisphosphate. ATP + D-glycero-beta-D-manno-Heptose 7-phosphate <=> ADP + D-glycero-beta-D-manno-Heptose 1,7-bisphosphate (R05646, EC 2.7.1.167). Catalysed by D-glycero-beta-D-manno-heptose-7-phosphate kinase: JQX13_35020.
  D-glycero-beta-D-manno-Heptose 1-phosphate <=> ADP-D-glycero-beta-D-manno-heptose. ATP + D-glycero-beta-D-manno-Heptose 1-phosphate <=> Diphosphate + ADP-D-glycero-beta-D-manno-heptose (R05644, EC 2.7.7.70). Catalysed by D-glycero-beta-D-manno-heptose 1-phosphate adenylyltransferase: JQX13_35025.
  Propanoyl-CoA <=> Propenoyl-CoA. Electron-transferring flavoprotein + Propanoyl-CoA <=> Reduced electron-transferring flavoprotein + Propenoyl-CoA (R04432, EC 1.3.8.1). Catalysed by butyryl-CoA dehydrogenase: JQX13_41705, JQX13_41715.
  Propanoyl-CoA <=> Propenoyl-CoA. Propanoyl-CoA + Oxygen <=> Propenoyl-CoA + Hydrogen peroxide (R12356, EC 1.3.3.6). Catalysed by acyl-CoA oxidase: JQX13_30445.
  3-Oxopropanoate <=> Acetyl-CoA. 3-Oxopropanoate + CoA + NAD+ <=> Acetyl-CoA + CO2 + NADH + H+ (R00705, EC 1.2.1.18, 1.2.1.27). Catalysed by malonate-semialdehyde dehydrogenase (acetylating) / methylmalonate-semialdehyde dehydrogenase: mmsA (JQX13_18780).
  3-Oxopropanoate <=> Acetyl-CoA. 3-Oxopropanoate + CoA + NADP+ <=> Acetyl-CoA + CO2 + NADPH + H+ (R00706, EC 1.2.1.18). Catalysed by malonate-semialdehyde dehydrogenase (acetylating) / methylmalonate-semialdehyde dehydrogenase: mmsA.
  O-Phospho-L-homoserine <=> L-Threonine. O-Phospho-L-homoserine + H2O <=> L-Threonine + Orthophosphate (R01466, EC 4.2.3.1). Catalysed by threonine synthase: JQX13_05070, thrC (JQX13_37875).
  Cyclohexane-1-carboxylate <=> Cyclohexane-1-carbonyl-CoA. Cyclohexane-1-carboxylate + CoA + ATP <=> Cyclohexane-1-carbonyl-CoA + AMP + Diphosphate (R05620, EC 6.2.1.-). Catalysed by cyclohexanecarboxylate-CoA ligase: JQX13_36465.
  L-Ribulose 5-phosphate <=> D-Xylulose 5-phosphate (R05850, EC 5.1.3.4). Catalysed by L-ribulose-5-phosphate 4-epimerase: JQX13_15615.
  Acetoacetate <=> (R)-3-Hydroxybutanoate. (R)-3-Hydroxybutanoate + NAD+ <=> Acetoacetate + NADH + H+ (R01361, EC 1.1.1.30). Catalysed by 3-hydroxybutyrate dehydrogenase: JQX13_04730.
  UDP-glucose <=> Amylose. UDP-glucose + Amylose <=> UDP + Amylose (R00292, EC 2.4.1.11). Catalysed by glycogen synthase: JQX13_06780.
  L-Arginine <=> N2-Succinyl-L-arginine. Succinyl-CoA + L-Arginine <=> CoA + N2-Succinyl-L-arginine (R00832, EC 2.3.1.109). Catalysed by arginine N-succinyltransferase: JQX13_05525.
  N2-Succinyl-L-arginine <=> N2-Succinyl-L-ornithine. N2-Succinyl-L-arginine + 2 H2O <=> N2-Succinyl-L-ornithine + CO2 + 2 Ammonia (R04189, EC 3.5.3.23). Catalysed by succinylarginine dihydrolase: astB (JQX13_23460).
  L-Serine <=> Pyruvate. L-Serine <=> Pyruvate + Ammonia (R00220, EC 4.3.1.17, 4.3.1.19). Catalysed by L-serine dehydratase: JQX13_49390; threonine dehydratase: JQX13_26045, JQX13_49515.
  3-Aminopropanal <=> beta-Alanine. 3-Aminopropanal + NAD+ + H2O <=> beta-Alanine + NADH + H+ (R00904, EC 1.2.1.3). Catalysed by aldehyde dehydrogenase (NAD+): JQX13_05185, JQX13_20020.
  8-Amino-7-(carboxyamino)nonanoate <=> Dethiobiotin. 8-Amino-7-(carboxyamino)nonanoate + ATP <=> Dethiobiotin + ADP + Orthophosphate (R12934, EC 6.3.3.3). Catalysed by dethiobiotin synthetase: bioD.
  CDP-4-dehydro-6-deoxy-D-glucose <=> CDP-4-dehydro-3,6-dideoxy-D-glucose. CDP-4-dehydro-3,6-dideoxy-D-glucose + NAD+ + H2O <=> CDP-4-dehydro-6-deoxy-D-glucose + NADH + H+ (R03391, EC 1.17.1.1). Catalysed by CDP-4-dehydro-6-deoxyglucose reductase, E3: JQX13_08940.
  CDP-4-dehydro-6-deoxy-D-glucose <=> CDP-4-dehydro-3,6-dideoxy-D-glucose. CDP-4-dehydro-3,6-dideoxy-D-glucose + NADP+ + H2O <=> CDP-4-dehydro-6-deoxy-D-glucose + NADPH + H+ (R03392, EC 1.17.1.1). Catalysed by CDP-4-dehydro-6-deoxyglucose reductase, E3: JQX13_08940.
  CDP-3,6-dideoxy-D-glucose <=> CDP-3,6-dideoxy-D-mannose (R04266, EC 5.1.3.10). Catalysed by CDP-paratose 2-epimerase: JQX13_06785, JQX13_36685, JQX13_36690.
  UDP-N-acetyl-alpha-D-glucosamine <=> UDP-N-acetyl-2-amino-2-deoxy-D-glucuronate. UDP-N-acetyl-alpha-D-glucosamine + 2 NAD+ + H2O <=> UDP-N-acetyl-2-amino-2-deoxy-D-glucuronate + 2 NADH + 2 H+ (R00421, EC 1.1.1.136). Catalysed by UDP-N-acetyl-D-glucosamine dehydrogenase: JQX13_49625.
  Decaprenol phosphate + UDP-N-acetyl-D-glucosamine <=> GlcNAc-pyrophosphoryldecaprenol. UDP-N-acetyl-D-glucosamine + Decaprenol phosphate <=> UMP + GlcNAc-pyrophosphoryldecaprenol (R12075, EC 2.7.8.35). Catalysed by UDP-GlcNAc:undecaprenyl-phosphate/decaprenyl-phosphate GlcNAc-1-phosphate transferase: JQX13_23410.
  GDP-4-dehydro-6-deoxy-D-mannose <=> GDP-4-amino-4,6-dideoxy-alpha-D-mannose. GDP-4-amino-4,6-dideoxy-alpha-D-mannose + 2-Oxoglutarate <=> GDP-4-dehydro-6-deoxy-D-mannose + L-Glutamate (R10460, EC 2.6.1.102). Catalysed by perosamine synthetase: JQX13_12550, JQX13_45480.
  gamma-Carotene <=> 1'-Hydroxy-gamma-carotene. gamma-Carotene + H2O <=> 1'-Hydroxy-gamma-carotene (R07516, EC 4.2.1.131). Catalysed by carotenoid 1,2-hydratase: JQX13_22185.
  1D-myo-Inositol 3-phosphate <=> myo-Inositol. 1D-myo-Inositol 3-phosphate + H2O <=> myo-Inositol + Orthophosphate (R01187, EC 3.1.3.25). Catalysed by myo-inositol-1(or 4)-monophosphatase: JQX13_03830, JQX13_52940.
  N4-Acetylaminobutanal <=> 4-Acetamidobutanoate. N4-Acetylaminobutanal + NAD+ + H2O <=> 4-Acetamidobutanoate + NADH + H+ (R05050, EC 1.2.1.3). Catalysed by aldehyde dehydrogenase (NAD+): JQX13_05185, JQX13_20020.
  5-Hydroxy-L-tryptophan <=> Serotonin. 5-Hydroxy-L-tryptophan <=> Serotonin + CO2 (R02701, EC 4.1.1.28). Catalysed by aromatic-L-amino-acid/L-tryptophan decarboxylase: JQX13_05515.
  alpha-D-Galactose <=> alpha-D-Galactose 1-phosphate. ATP + alpha-D-Galactose <=> ADP + alpha-D-Galactose 1-phosphate (R01092, EC 2.7.1.6). Catalysed by galactokinase: galK (JQX13_00560), galK (JQX13_31270).
  2-Oxo-2,3-dihydrofuran-5-acetate <=> 3-Oxoadipate. 2-Oxo-2,3-dihydrofuran-5-acetate + H2O <=> 3-Oxoadipate (R02991, EC 3.1.1.24). Catalysed by 3-oxoadipate enol-lactonase: JQX13_02320, JQX13_19025, JQX13_43130, JQX13_46005, pcaD (JQX13_47165).
  Aminopyrrolnitrin <=> Pyrrolnitrin. Aminopyrrolnitrin + 2 NADPH + 2 Oxygen + 2 H+ <=> Pyrrolnitrin + 2 NADP+ + 2 H2O (R11107, EC 1.14.13.-). Catalysed by aminopyrrolnitrin oxygenase: JQX13_02780.
  2,5-Dioxopentanoate <=> 2-Oxoglutarate. 2,5-Dioxopentanoate + NADP+ + H2O <=> 2-Oxoglutarate + NADPH + H+ (R00264, EC 1.2.1.26, 1.2.1.3). Catalysed by aldehyde dehydrogenase (NAD+): JQX13_05185, JQX13_20020; 2,5-dioxopentanoate dehydrogenase: JQX13_26280.
  (S)-1-Pyrroline-5-carboxylate <=> L-Proline. L-Proline + NAD+ <=> (S)-1-Pyrroline-5-carboxylate + NADH + H+ (R01248, EC 1.5.1.2). Catalysed by pyrroline-5-carboxylate reductase: proC.
  beta-Carotene <=> Echinenone. beta-Carotene + 2 Reduced acceptor + 2 Oxygen <=> Echinenone + 2 Acceptor + 3 H2O (R05345, EC 1.14.99.63). Catalysed by beta-carotene/zeaxanthin 4-ketolase: JQX13_03460.

The pathway described above: Metabolic pathways - Archangium violaceum
KEGG pathway avm01100
